One subsystem of AGORA2 Vibrio mimicus VM573, a genome-scale metabolic model of Vibrio mimicus VM573, version 2.01: 9 reactions and 20 genes.

reaction | equation | compartment | EC | gene rule | PMID
D-Glutamate hydro-lyase (cyclizing) | D-Glutamate <-> 5-Oxo-D-proline + H2O | cytosol | - | VMD_RS15680 | -
glutamate racemase | D-Glutamate <-> L-glutamate | cytosol | 5.1.1.3 | (WP_000098152.1 or VMD_RS04210) or (VMD_RS04070 or WP_000545411.1) | -
ATP:L-glutamate 1-phosphotransferase | ATP + L-glutamate + H+ <-> ADP + L-Glutamyl 1-phosphate | cytosol | - | VMD_RS07800 or DYA86_RS11085 [WP_000111263.1] | -
Glutamine Synthetase | ATP + L-glutamate + Ammonium -> ADP + L-glutamine + H+ + phosphate | cytosol | 6.3.1.2 | glnA [WP_000110155.1] or VMD_RS15615 | -
glutaminase | L-glutamine + H2O -> L-glutamate + Ammonium | cytosol | 1.4.1.13, 1.4.7.1, 3.5.1.2, 3.5.1.38, 4.3.3.6, 6.3.4.2, 6.3.5.2, 6.3.5.4, 6.3.5.5 | VMD_RS14025 or WP_000805047.1 | -
Glutamate Decarboxylase | L-glutamate + H+ -> 4-Aminobutanoate + CO2 | cytosol | 4.1.1.15 | WP_000253203.1 or VMD_RS09450 or WP_031343923.1 | -
glutamate dehydrogenase (NAD) | L-glutamate + H2O + NAD+ -> 2-Oxoglutarate + H+ + NADH + Ammonium | cytosol | 1.4.1.4 | VMD_RS03990 | -
glutamate dehydrogenase (NADP) | L-glutamate + H2O + NADP+ <-> 2-Oxoglutarate + H+ + NADPH + Ammonium | cytosol | 1.4.1.4 | VMD_RS08555 | -
L-Glutamate:NADP+ oxidoreductase (transaminating) | 2 L-glutamate + NADP+ <-> 2-Oxoglutarate + L-glutamine + H+ + NADPH | cytosol | 1.4.1.13 | (VMD_RS13205 or VMD_RS13195) and (VMD_RS13200 or VMD_RS13210) | -

Subsystem: Glutamate metabolism